# Metabolic pathways - Halogeometricum borinquense (part 2 of 6)
KEGG pathway hbo01100
Organism: Halogeometricum borinquense (Prokaryotes > Archaea > Methanobacteriota > Halogeometricum)
Genes are placed on KEGG's reference pathway by orthology. The organism may not use every step.

## Bacterioruberin biosynthesis, archaea, lycopene => bacterioruberin (module M01041, complete in this genome)
(4) Dihydrobisanhydrobacterioruberin <=> Bisanhydrobacterioruberin. Dihydrobisanhydrobacterioruberin + Acceptor <=> Bisanhydrobacterioruberin + Reduced acceptor (R12709, EC 1.3.99.37). Catalysed by 1-hydroxy-2-isopentenylcarotenoid 3,4-desaturase: Hbor_10650.
(5) Bisanhydrobacterioruberin <=> Monoanhydrobacterioruberin. Monoanhydrobacterioruberin <=> Bisanhydrobacterioruberin + H2O (R12712, EC 4.2.1.161). Catalysed by bisanhydrobacterioruberin hydratase: Hbor_10670.
(6) Monoanhydrobacterioruberin <=> Bacterioruberin. Bacterioruberin <=> Monoanhydrobacterioruberin + H2O (R12711, EC 4.2.1.161). Catalysed by bisanhydrobacterioruberin hydratase: Hbor_10670.

## Pyrimidine ribonucleotide biosynthesis, UMP => UDP/UTP,CDP/CTP (module M00052, complete in this genome)
(1) UMP <=> UDP. ATP + UMP <=> ADP + UDP (R00158, EC 2.7.4.22). Catalysed by uridylate kinase: Hbor_04660.
(2) UDP <=> UTP. ATP + UDP <=> ADP + UTP (R00156, EC 2.7.4.6). Catalysed by nucleoside-diphosphate kinase: Hbor_12090.
(3) UTP <=> CTP. ATP + UTP + Ammonia <=> ADP + Orthophosphate + CTP (R00571, EC 6.3.4.2). Catalysed by CTP synthase: Hbor_09500. Alternatively: ATP + UTP + L-Glutamine + H2O <=> ADP + Orthophosphate + CTP + L-Glutamate (R00573, EC 6.3.4.2). Catalysed by CTP synthase: Hbor_09500.
(4) CTP <=> CDP. ATP + CDP <=> ADP + CTP (R00570, EC 2.7.4.6). Catalysed by nucleoside-diphosphate kinase: Hbor_12090.

## Ornithine biosynthesis, mediated by LysW, glutamate => ornithine (module M00763, complete in this genome)
(1) L-Glutamate <=> LysW-L-glutamate. L-Glutamate + alpha-Aminoadipate carrier protein LysW + ATP <=> LysW-L-glutamate + ADP + Orthophosphate (R10929, EC 6.3.2.60). Catalysed by glutamate---[amino group carrier protein] ligase: Hbor_01730.
(2) LysW-L-glutamate <=> LysW-L-glutamyl 5-phosphate. LysW-L-glutamate + ATP <=> LysW-L-glutamyl 5-phosphate + ADP (R10930, EC 2.7.2.19). Catalysed by [amino group carrier protein]-L-2-aminoadipate/L-glutamate 6-kinase: N2-acetyl-L-aminoadipate kinase (Hbor_01750).
(3) LysW-L-glutamyl 5-phosphate <=> LysW-L-glutamate 5-semialdehyde. LysW-L-glutamyl 5-phosphate + NADPH + H+ <=> LysW-L-glutamate 5-semialdehyde + NADP+ + Orthophosphate (R10931, EC 1.2.1.106). Catalysed by [amino group carrier protein]-6-phospho-L-2-aminoadipate/5-phospho-L-glutamate reductase: Hbor_01740.
(4) LysW-L-glutamate 5-semialdehyde <=> LysW-L-ornithine. LysW-L-glutamate 5-semialdehyde + L-Glutamate <=> LysW-L-ornithine + 2-Oxoglutarate (R10932, EC 2.6.1.-). Catalysed by [amino-group carrier protein]-gamma-(L-lysyl/L-ornithyl)-L-glutamate aminotransferase: Hbor_01760.
(5) LysW-L-ornithine <=> L-Ornithine. LysW-L-ornithine + H2O <=> L-Ornithine + alpha-Aminoadipate carrier protein LysW (R10933, EC 3.5.1.132). Catalysed by [amino group carrier protein]-lysine/ornithine hydrolase: acetylornithine deacetylase (Hbor_01770).

## Galactonate degradation, De Ley-Doudoroff pathway, galactonate => glycerate-3P (module M00552, complete in this genome)
(1) D-Galactonate <=> 2-Dehydro-3-deoxy-D-galactonate. D-Galactonate <=> 2-Dehydro-3-deoxy-D-galactonate + H2O (R03033, EC 4.2.1.140, 4.2.1.6). Catalysed by galactonate dehydratase: Hbor_37610; gluconate/galactonate dehydratase: Hbor_17420.
(2) 2-Dehydro-3-deoxy-D-galactonate <=> 2-Dehydro-3-deoxy-6-phospho-D-galactonate. Reaction R03387. No gene is listed for this step.
(3) 2-Dehydro-3-deoxy-6-phospho-D-galactonate <=> D-Glyceraldehyde 3-phosphate. 2-Dehydro-3-deoxy-6-phospho-D-galactonate <=> Pyruvate + D-Glyceraldehyde 3-phosphate (R01064, EC 4.1.2.55). Catalysed by 2-dehydro-3-deoxy-phosphogluconate/2-dehydro-3-deoxy-6-phosphogalactonate aldolase: Hbor_21830.
(4) D-Glyceraldehyde 3-phosphate <=> 3-Phospho-D-glyceroyl phosphate. Reaction R01061 (Hbor_27020, Hbor_26990), as in step 2 of module M00002. Alternatively: Reaction R01063 (Hbor_26990), as in step 2 of module M00002.
(5) 3-Phospho-D-glyceroyl phosphate <=> 3-Phospho-D-glycerate. Reaction R01512 (Hbor_27010), as in step 3 of module M00002.

## Molybdenum cofactor biosynthesis, GTP => molybdenum cofactor (module M00880, complete in this genome)
(1) GTP <=> (8S)-3',8-Cyclo-7,8-dihydroguanosine 5'-triphosphate. GTP + S-Adenosyl-L-methionine + Reduced acceptor <=> (8S)-3',8-Cyclo-7,8-dihydroguanosine 5'-triphosphate + 5'-Deoxyadenosine + L-Methionine + Acceptor (R09394, EC 4.1.99.22). Catalysed by GTP 3',8-cyclase: Hbor_12600.
(2) (8S)-3',8-Cyclo-7,8-dihydroguanosine 5'-triphosphate <=> Precursor Z. (8S)-3',8-Cyclo-7,8-dihydroguanosine 5'-triphosphate + H2O <=> Precursor Z + Diphosphate (R11372, EC 4.6.1.17). Catalysed by cyclic pyranopterin monophosphate synthase: Hbor_18860.
(3) Precursor Z <=> Molybdopterin. Precursor Z + 2 Thiocarboxy-[sulfur-carrier protein] <=> Molybdopterin + 2 Sulfur-carrier protein (R09395, EC 2.8.1.12). Catalysed by molybdopterin synthase catalytic subunit: Hbor_04650.
(4) Molybdopterin <=> Adenylated molybdopterin. ATP + Molybdopterin <=> Diphosphate + Adenylated molybdopterin (R09726, EC 2.7.7.75). Catalysed by molybdopterin adenylyltransferase: Hbor_09300.
(5) Adenylated molybdopterin <=> Molybdoenzyme molybdenum cofactor. Adenylated molybdopterin + Molybdate <=> Molybdoenzyme molybdenum cofactor + AMP + H2O (R09735, EC 2.10.1.1). Catalysed by molybdopterin molybdotransferase: Hbor_07190, Hbor_07200.

## Biotin biosynthesis, BioU pathway, pimeloyl-ACP/CoA => biotin (module M00950, complete in this genome)
(1) Pimeloyl-[acyl-carrier protein] <=> 8-Amino-7-oxononanoate. Pimeloyl-[acyl-carrier protein] + L-Alanine <=> 8-Amino-7-oxononanoate + Acyl-carrier protein + CO2 (R10124, EC 2.3.1.47). Catalysed by 8-amino-7-oxononanoate synthase: Hbor_32770.
(2) New starting compound: Pimeloyl-CoA <=> 8-Amino-7-oxononanoate. Pimeloyl-CoA + L-Alanine <=> 8-Amino-7-oxononanoate + CoA + CO2 (R03210, EC 2.3.1.47). Catalysed by 8-amino-7-oxononanoate synthase: Hbor_32770.
(3) 8-Amino-7-oxononanoate <=> 8-Amino-7-(carboxyamino)nonanoate. 8-Amino-7-oxononanoate + Protein lysine + CO2 <=> 8-Amino-7-(carboxyamino)nonanoate + [Protein]-(S)-2-amino-6-oxohexanoate (R12935, EC 2.6.1.121). Catalysed by 8-amino-7-oxononanoate carboxylating dehydrogenase: Hbor_32760.
(4) 8-Amino-7-(carboxyamino)nonanoate <=> Dethiobiotin. 8-Amino-7-(carboxyamino)nonanoate + ATP <=> Dethiobiotin + ADP + Orthophosphate (R12934, EC 6.3.3.3). Catalysed by dethiobiotin synthetase: Hbor_32780.
(5) Dethiobiotin <=> Biotin. Dethiobiotin + Sulfur donor + 2 S-Adenosyl-L-methionine + 2 e- + 2 H+ <=> Biotin + 2 L-Methionine + 2 5'-Deoxyadenosine (R01078, EC 2.8.1.6). Catalysed by biotin synthase: Hbor_32750.

## Thiamine biosynthesis, archaea, AIR (+ NAD+) => TMP/TPP (module M00896, complete in this genome)
(1) Glycine + NAD+ <=> ADP-5-ethyl-4-methylthiazole-2-carboxylate. NAD+ + Glycine + Hydrogen sulfide <=> Nicotinamide + ADP-5-ethyl-4-methylthiazole-2-carboxylate + 3 H2O (R12026, EC 2.4.2.59). Catalysed by sulfide-dependent adenosine diphosphate thiazole synthase: Hbor_25460.
(2) ADP-5-ethyl-4-methylthiazole-2-carboxylate <=> 2-(2-Carboxy-4-methylthiazol-5-yl)ethyl phosphate. Reaction R10711. No gene is listed for this step.
(3) New starting compound: Aminoimidazole ribotide <=> 4-Amino-2-methyl-5-(phosphooxymethyl)pyrimidine. Aminoimidazole ribotide + S-Adenosyl-L-methionine <=> 4-Amino-2-methyl-5-(phosphooxymethyl)pyrimidine + 5'-Deoxyadenosine + L-Methionine + Formate + CO (R03472, EC 4.1.99.17). Catalysed by phosphomethylpyrimidine synthase: Hbor_14920.
(4) 4-Amino-2-methyl-5-(phosphooxymethyl)pyrimidine <=> 4-Amino-5-hydroxymethyl-2-methylpyrimidine diphosphate. ATP + 4-Amino-2-methyl-5-(phosphooxymethyl)pyrimidine <=> ADP + 4-Amino-5-hydroxymethyl-2-methylpyrimidine diphosphate (R04509, EC 2.7.4.7). Catalysed by hydroxymethylpyrimidine kinase / phosphomethylpyrimidine kinase / thiamine-phosphate diphosphorylase: Hbor_34650.
(5) 4-Amino-5-hydroxymethyl-2-methylpyrimidine diphosphate + 2-(2-Carboxy-4-methylthiazol-5-yl)ethyl phosphate <=> Thiamin monophosphate. 4-Amino-5-hydroxymethyl-2-methylpyrimidine diphosphate + 2-(2-Carboxy-4-methylthiazol-5-yl)ethyl phosphate <=> Thiamin monophosphate + Diphosphate + CO2 (R10712, EC 2.5.1.3). Catalysed by thiamine-phosphate pyrophosphorylase: Hbor_34620; hydroxymethylpyrimidine kinase / phosphomethylpyrimidine kinase / thiamine-phosphate diphosphorylase: Hbor_34650.
(6) Thiamin monophosphate <=> Thiamin diphosphate. ATP + Thiamin monophosphate <=> ADP + Thiamin diphosphate (R00617, EC 2.7.4.16). Catalysed by thiamine-monophosphate kinase: Hbor_04620.

## Adenine ribonucleotide biosynthesis, IMP => ADP,ATP (module M00049, complete in this genome)
(1) IMP <=> N6-(1,2-Dicarboxyethyl)-AMP. GTP + IMP + L-Aspartate <=> GDP + Orthophosphate + N6-(1,2-Dicarboxyethyl)-AMP (R01135, EC 6.3.4.4). Catalysed by adenylosuccinate synthase: Hbor_21110.
(2) N6-(1,2-Dicarboxyethyl)-AMP <=> AMP. N6-(1,2-Dicarboxyethyl)-AMP <=> Fumarate + AMP (R01083, EC 4.3.2.2). Catalysed by adenylosuccinate lyase: Hbor_22730.
(3) AMP <=> ADP. ATP + AMP <=> 2 ADP (R00127, EC 2.7.4.3). Catalysed by adenylate kinase: Hbor_09180; adenylate kinase: Hbor_19290.
(4) ADP <=> ATP. ATP + NDP <=> ADP + Nucleoside triphosphate (R00331, EC 2.7.4.6). Catalysed by nucleoside-diphosphate kinase: Hbor_12090.

## C1-unit interconversion, prokaryotes (module M00140, complete in this genome)
(1) Tetrahydrofolate <=> 5,10-Methylenetetrahydrofolate. 5,10-Methylenetetrahydrofolate + Glycine + H2O <=> Tetrahydrofolate + L-Serine (R00945, EC 2.1.2.1). Catalysed by glycine hydroxymethyltransferase: Hbor_13750, Hbor_39860.
(2) 5,10-Methylenetetrahydrofolate <=> 5,10-Methenyltetrahydrofolate. 5,10-Methylenetetrahydrofolate + NADP+ <=> 5,10-Methenyltetrahydrofolate + NADPH (R01220, EC 1.5.1.5). Catalysed by methylenetetrahydrofolate dehydrogenase (NADP+) / methenyltetrahydrofolate cyclohydrolase: 5 (Hbor_13760).
(3) 5,10-Methenyltetrahydrofolate <=> 10-Formyltetrahydrofolate. 5,10-Methenyltetrahydrofolate + H2O <=> 10-Formyltetrahydrofolate + H+ (R01655, EC 3.5.4.9). Catalysed by methylenetetrahydrofolate dehydrogenase (NADP+) / methenyltetrahydrofolate cyclohydrolase: 5.
(4) 10-Formyltetrahydrofolate <=> Tetrahydrofolate. Tetrahydrofolate + Formate + ATP <=> ADP + Orthophosphate + 10-Formyltetrahydrofolate (R00943, EC 6.3.4.3). Catalysed by formate--tetrahydrofolate ligase: Hbor_32640.

## Isoleucine biosynthesis, pyruvate => 2-oxobutanoate (module M00535, complete in this genome)
(1) Pyruvate <=> (R)-2-Methylmalate. Acetyl-CoA + Pyruvate + H2O <=> (R)-2-Methylmalate + CoA (R07399, EC 2.3.3.21). Catalysed by (R)-citramalate synthase: Hbor_25660.
(2) (R)-2-Methylmalate <=> 2-Methylmaleate. (R)-2-Methylmalate <=> 2-Methylmaleate + H2O (R03896, EC 4.2.1.35). Catalysed by 3-isopropylmalate/(R)-2-methylmalate dehydratase large subunit: Hbor_17340; 3-isopropylmalate/(R)-2-methylmalate dehydratase small subunit: Hbor_17350.
(3) 2-Methylmaleate <=> D-erythro-3-Methylmalate. 2-Methylmaleate + H2O <=> D-erythro-3-Methylmalate (R03898, EC 4.2.1.35). Catalysed by 3-isopropylmalate/(R)-2-methylmalate dehydratase large subunit: Hbor_17340; 3-isopropylmalate/(R)-2-methylmalate dehydratase small subunit: Hbor_17350.
(4) D-erythro-3-Methylmalate <=> 2-Oxobutanoate. 2-Oxobutanoate + CO2 + NADH + H+ <=> D-erythro-3-Methylmalate + NAD+ (R00994, EC 1.1.1.85). Catalysed by 3-isopropylmalate dehydrogenase: Hbor_17360.

## Glycine cleavage system (module M00621, complete in this genome)
(1) Glycine + Lipoylprotein <=> [Protein]-S8-aminomethyldihydrolipoyllysine + CO2 (R03425, EC 1.4.4.2). Catalysed by glycine cleavage system P protein (glycine dehydrogenase) subunit 1: Hbor_08360, Hbor_39840; glycine cleavage system P protein (glycine dehydrogenase) subunit 2: Hbor_08350, Hbor_39850.
(2) [Protein]-S8-aminomethyldihydrolipoyllysine + Tetrahydrofolate <=> Dihydrolipoylprotein + 5,10-Methylenetetrahydrofolate + Ammonia (R04125, EC 2.1.2.10). Catalysed by glycine cleavage system T protein (aminomethyltransferase): Hbor_08380, Hbor_27940, Hbor_39820.
(3) Dihydrolipoylprotein <=> Lipoylprotein. Dihydrolipoylprotein + NAD+ <=> Lipoylprotein + NADH + H+ (R03815, EC 1.8.1.4). Catalysed by dihydrolipoyl dehydrogenase: Hbor_02940, Hbor_39890.
(4) From the substrate of step 2: Glycine + Tetrahydrofolate <=> Ammonia + 5,10-Methylenetetrahydrofolate. Glycine + Tetrahydrofolate + NAD+ <=> 5,10-Methylenetetrahydrofolate + Ammonia + CO2 + NADH + H+ (R01221, EC 1.4.1.27). Catalysed by glycine cleavage system P protein (glycine dehydrogenase) subunit 1: Hbor_08360, Hbor_39840; glycine cleavage system P protein (glycine dehydrogenase) subunit 2: Hbor_08350, Hbor_39850; dihydrolipoyl dehydrogenase: Hbor_02940, Hbor_39890; glycine cleavage system T protein (aminomethyltransferase): Hbor_08380, Hbor_27940, Hbor_39820; glycine cleavage system H protein: Hbor_08370, Hbor_39830.

## Leucine biosynthesis, 2-oxoisovalerate => 2-oxoisocaproate (module M00432, complete in this genome)
(1) 3-Methyl-2-oxobutanoic acid + Acetyl-CoA <=> alpha-Isopropylmalate. alpha-Isopropylmalate + CoA <=> Acetyl-CoA + 3-Methyl-2-oxobutanoic acid + H2O (R01213, EC 2.3.3.13). Catalysed by 2-isopropylmalate synthase: Hbor_17280.
(2) alpha-Isopropylmalate => (2R,3S)-3-Isopropylmalate. alpha-Isopropylmalate <=> 2-Isopropylmaleate + H2O (R03968, EC 4.2.1.33). Catalysed by 3-isopropylmalate/(R)-2-methylmalate dehydratase large subunit: Hbor_17340; 3-isopropylmalate/(R)-2-methylmalate dehydratase small subunit: Hbor_17350. Then: (2R,3S)-3-Isopropylmalate <=> 2-Isopropylmaleate + H2O (R04001, EC 4.2.1.33). Catalysed by 3-isopropylmalate/(R)-2-methylmalate dehydratase large subunit: Hbor_17340; 3-isopropylmalate/(R)-2-methylmalate dehydratase small subunit: Hbor_17350.
(3) (2R,3S)-3-Isopropylmalate <=> 4-Methyl-2-oxopentanoate. (2R,3S)-3-Isopropylmalate + NAD+ <=> (2S)-2-Isopropyl-3-oxosuccinate + NADH + H+ (R04426, EC 1.1.1.85). Catalysed by 3-isopropylmalate dehydrogenase: Hbor_17360. Then: 4-Methyl-2-oxopentanoate + CO2 <=> (2S)-2-Isopropyl-3-oxosuccinate (R01652). Non-enzymatic.

## Heme biosynthesis, archaea, siroheme => heme (module M00847, complete in this genome)
(1) Siroheme <=> 12,18-Didecarboxysiroheme. Siroheme <=> 12,18-Didecarboxysiroheme + 2 CO2 (R12000, EC 4.1.1.111). Catalysed by siroheme decarboxylase: Hbor_06620, Hbor_07280.
(2) 12,18-Didecarboxysiroheme <=> Fe-coproporphyrin III (R12001). Catalysed by Fe-coproporphyrin III synthase: Hbor_34950.
(3) Fe-coproporphyrin III <=> Heme. Fe-coproporphyrin III + 2 S-Adenosyl-L-methionine <=> Heme + 2 CO2 + 2 5'-Deoxyadenosine + 2 L-Methionine (R12002, EC 1.3.98.6). Catalysed by AdoMet-dependent heme synthase: Hbor_34360. Alternatively: Fe-coproporphyrin III + 2 Hydrogen peroxide <=> Heme + 2 CO2 + 4 H2O (R11522, EC 1.3.98.5). Catalysed by hydrogen peroxide-dependent heme synthase: Hbor_04740.

## dTDP-L-Rha biosynthesis, Glc-1P => dTDP-L-Rha (module M00793, complete in this genome)
(1) D-Glucose 1-phosphate <=> dTDP-glucose. dTTP + D-Glucose 1-phosphate <=> Diphosphate + dTDP-glucose (R02328, EC 2.7.7.24). Catalysed by glucose-1-phosphate thymidylyltransferase: Hbor_17040, Hbor_22650, Hbor_31500, Hbor_31610, Hbor_36550, Hbor_36630; UDP-N-acetylglucosamine diphosphorylase / glucose-1-phosphate thymidylyltransferase / UDP-N-acetylgalactosamine diphosphorylase / glucosamine-1-phosphate N-acetyltransferase / galactosamine-1-phosphate N-acetyltransferase: Hbor_36520.
(2) dTDP-glucose <=> dTDP-4-oxo-6-deoxy-D-glucose. dTDP-glucose <=> dTDP-4-oxo-6-deoxy-D-glucose + H2O (R06513, EC 4.2.1.46). Catalysed by dTDP-glucose 4,6-dehydratase: Hbor_31470.
(3) dTDP-4-oxo-6-deoxy-D-glucose <=> dTDP-4-dehydro-beta-L-rhamnose (R06514, EC 5.1.3.13). Catalysed by dTDP-4-dehydrorhamnose 3,5-epimerase: Hbor_31510.
(4) dTDP-4-dehydro-beta-L-rhamnose <=> dTDP-L-rhamnose. dTDP-L-rhamnose + NADP+ <=> dTDP-4-dehydro-beta-L-rhamnose + NADPH + H+ (R02777, EC 1.1.1.133). Catalysed by dTDP-4-dehydrorhamnose reductase: Hbor_31480.

## UDP-GlcNAc biosynthesis, prokaryotes, Fru-6P => UDP-GlcNAc (module M00909, complete in this genome)
(1) D-Fructose 6-phosphate <=> D-Glucosamine 6-phosphate. L-Glutamine + D-Fructose 6-phosphate <=> L-Glutamate + D-Glucosamine 6-phosphate (R00768, EC 2.6.1.16). Catalysed by glutamine---fructose-6-phosphate transaminase (isomerizing): Hbor_36540.
(2) D-Glucosamine 6-phosphate <=> alpha-D-Glucosamine 1-phosphate. alpha-D-Glucosamine 1-phosphate <=> D-Glucosamine 6-phosphate (R02060, EC 5.4.2.10). Catalysed by phosphoglucosamine mutase: Hbor_36640.
(3) alpha-D-Glucosamine 1-phosphate <=> N-Acetyl-alpha-D-glucosamine 1-phosphate. Acetyl-CoA + alpha-D-Glucosamine 1-phosphate <=> CoA + N-Acetyl-alpha-D-glucosamine 1-phosphate (R05332, EC 2.3.1.157). Catalysed by UDP-N-acetylglucosamine diphosphorylase / glucose-1-phosphate thymidylyltransferase / UDP-N-acetylgalactosamine diphosphorylase / glucosamine-1-phosphate N-acetyltransferase / galactosamine-1-phosphate N-acetyltransferase: Hbor_36520.
(4) N-Acetyl-alpha-D-glucosamine 1-phosphate <=> UDP-N-acetyl-alpha-D-glucosamine. UTP + N-Acetyl-alpha-D-glucosamine 1-phosphate <=> Diphosphate + UDP-N-acetyl-alpha-D-glucosamine (R00416, EC 2.7.7.23). Catalysed by UDP-N-acetylglucosamine diphosphorylase / glucose-1-phosphate thymidylyltransferase / UDP-N-acetylgalactosamine diphosphorylase / glucosamine-1-phosphate N-acetyltransferase / galactosamine-1-phosphate N-acetyltransferase: Hbor_36520.

## Thiamine salvage pathway, HMP/HET => TMP (module M00899, complete in this genome)
(1) 5-(2-Hydroxyethyl)-4-methylthiazole <=> 4-Methyl-5-(2-phosphooxyethyl)thiazole. ATP + 5-(2-Hydroxyethyl)-4-methylthiazole <=> ADP + 4-Methyl-5-(2-phosphooxyethyl)thiazole (R04448, EC 2.7.1.50). Catalysed by hydroxyethylthiazole kinase: Hbor_34630.
(2) New starting compound: 4-Amino-5-hydroxymethyl-2-methylpyrimidine <=> 4-Amino-2-methyl-5-(phosphooxymethyl)pyrimidine. ATP + 4-Amino-5-hydroxymethyl-2-methylpyrimidine <=> ADP + 4-Amino-2-methyl-5-(phosphooxymethyl)pyrimidine (R03471, EC 2.7.1.49). Catalysed by hydroxymethylpyrimidine kinase / phosphomethylpyrimidine kinase / thiamine-phosphate diphosphorylase: Hbor_34650.
(3) 4-Amino-2-methyl-5-(phosphooxymethyl)pyrimidine <=> 4-Amino-5-hydroxymethyl-2-methylpyrimidine diphosphate. Reaction R04509 (Hbor_34650), as in step 4 of module M00896.
(4) 4-Amino-5-hydroxymethyl-2-methylpyrimidine diphosphate + 4-Methyl-5-(2-phosphooxyethyl)thiazole <=> Thiamin monophosphate. 4-Amino-5-hydroxymethyl-2-methylpyrimidine diphosphate + 4-Methyl-5-(2-phosphooxyethyl)thiazole <=> Diphosphate + Thiamin monophosphate (R03223, EC 2.5.1.3). Catalysed by thiamine-phosphate pyrophosphorylase: Hbor_34620; hydroxymethylpyrimidine kinase / phosphomethylpyrimidine kinase / thiamine-phosphate diphosphorylase: Hbor_34650.

## C10-C20 isoprenoid biosynthesis, bacteria (module M00364, complete in this genome)
(1) Dimethylallyl diphosphate + Isopentenyl diphosphate <=> Geranyl diphosphate. Dimethylallyl diphosphate + Isopentenyl diphosphate <=> Diphosphate + Geranyl diphosphate (R01658, EC 2.5.1.1). Catalysed by geranylgeranyl diphosphate synthase, type I: geranylgeranyl-diphosphate synthase (Hbor_11930), Hbor_28690.
(2) Geranyl diphosphate + Isopentenyl diphosphate <=> trans,trans-Farnesyl diphosphate. Geranyl diphosphate + Isopentenyl diphosphate <=> Diphosphate + trans,trans-Farnesyl diphosphate (R02003, EC 2.5.1.10). Catalysed by geranylgeranyl diphosphate synthase, type I: geranylgeranyl-diphosphate synthase, Hbor_28690.
(3) trans,trans-Farnesyl diphosphate + Isopentenyl diphosphate <=> Geranylgeranyl diphosphate. trans,trans-Farnesyl diphosphate + Isopentenyl diphosphate <=> Diphosphate + Geranylgeranyl diphosphate (R02061, EC 2.5.1.29). Catalysed by geranylgeranyl diphosphate synthase, type I: geranylgeranyl-diphosphate synthase, Hbor_28690.

## Propanoyl-CoA metabolism, propanoyl-CoA => succinyl-CoA (module M00741, complete in this genome)
(1) Propanoyl-CoA <=> (S)-Methylmalonyl-CoA. ATP + Propanoyl-CoA + HCO3- <=> ADP + Orthophosphate + (S)-Methylmalonyl-CoA (R01859, EC 6.4.1.3). Catalysed by acetyl-CoA/propionyl-CoA/long-chain acyl-CoA carboxylase, biotin carboxylase, biotin carboxyl carrier protein: Hbor_11200; acetyl-CoA/propionyl-CoA carboxylase carboxyl transferase subunit: Hbor_11050, Hbor_30030; acetyl-CoA/propionyl-CoA carboxylase, PccX subunit: Hbor_11060, Hbor_30040.
(2) (S)-Methylmalonyl-CoA <=> (R)-Methylmalonyl-CoA. (R)-Methylmalonyl-CoA <=> (S)-Methylmalonyl-CoA (R02765, EC 5.1.99.1). Catalysed by methylmalonyl-CoA/ethylmalonyl-CoA epimerase: Hbor_18610.
(3) (R)-Methylmalonyl-CoA <=> Succinyl-CoA (R00833, EC 5.4.99.2). Catalysed by methylmalonyl-CoA mutase, N-terminal domain: Hbor_18560, Hbor_23270; methylmalonyl-CoA mutase, C-terminal domain: Hbor_23870.

## Pyruvate oxidation, pyruvate => acetyl-CoA (module M00307, complete in this genome)
(1) Pyruvate + Thiamin diphosphate => 2-(alpha-Hydroxyethyl)thiamine diphosphate. Pyruvate + Thiamin diphosphate <=> 2-(alpha-Hydroxyethyl)thiamine diphosphate + CO2 (R00014, EC 1.2.4.1, 2.2.1.6). Catalysed by pyruvate dehydrogenase E1 component subunit alpha: Hbor_02970, Hbor_06460, Hbor_35260; pyruvate dehydrogenase E1 component subunit beta: Hbor_02960, Hbor_35250; acetolactate synthase I/II/III large subunit: Hbor_17300, Hbor_35190; acetolactate synthase I/III small subunit: Hbor_17310.
(2) 2-(alpha-Hydroxyethyl)thiamine diphosphate + Enzyme N6-(lipoyl)lysine <=> [Dihydrolipoyllysine-residue acetyltransferase] S-acetyldihydrolipoyllysine + Thiamin diphosphate (R03270, EC 1.2.4.1). Catalysed by pyruvate dehydrogenase E1 component subunit alpha: Hbor_02970, Hbor_06460, Hbor_35260; pyruvate dehydrogenase E1 component subunit beta: Hbor_02960, Hbor_35250.
(3) [Dihydrolipoyllysine-residue acetyltransferase] S-acetyldihydrolipoyllysine => Acetyl-CoA + Enzyme N6-(dihydrolipoyl)lysine. Acetyl-CoA + Enzyme N6-(dihydrolipoyl)lysine <=> CoA + [Dihydrolipoyllysine-residue acetyltransferase] S-acetyldihydrolipoyllysine (R02569, EC 2.3.1.12). Catalysed by pyruvate dehydrogenase E2 component (dihydrolipoyllysine-residue acetyltransferase): Hbor_02950.
Alternative to steps 1-3: Pyruvate <=> Acetyl-CoA. Pyruvate + CoA + NAD+ <=> Acetyl-CoA + CO2 + NADH + H+ (R00209, EC 1.2.1.104). Catalysed by pyruvate dehydrogenase E1 component subunit alpha: Hbor_02970, Hbor_06460, Hbor_35260; pyruvate dehydrogenase E1 component subunit beta: Hbor_02960, Hbor_35250; dihydrolipoyl dehydrogenase: Hbor_02940, Hbor_39890; pyruvate dehydrogenase E2 component (dihydrolipoyllysine-residue acetyltransferase): Hbor_02950. Alternatively: 2 Reduced ferredoxin + Acetyl-CoA + CO2 + 2 H+ <=> 2 Oxidized ferredoxin + Pyruvate + CoA (R01196, EC 1.2.7.1, 1.2.7.11). Catalysed by pyruvate ferredoxin oxidoreductase alpha subunit: Hbor_19200; pyruvate ferredoxin oxidoreductase beta subunit: Hbor_19210; 2-oxoglutarate/2-oxoacid ferredoxin oxidoreductase subunit alpha: Hbor_23330; 2-oxoglutarate/2-oxoacid ferredoxin oxidoreductase subunit beta: Hbor_23340.
(4) Enzyme N6-(dihydrolipoyl)lysine <=> Enzyme N6-(lipoyl)lysine. Reaction R07618 (Hbor_02940, Hbor_39890), as in step 6 of module M00009.

## Arginine biosynthesis, ornithine => arginine (module M00844, complete in this genome)
(1) Carbamoyl phosphate + L-Ornithine <=> L-Citrulline. Carbamoyl phosphate + L-Ornithine <=> Orthophosphate + L-Citrulline (R01398, EC 2.1.3.3). Catalysed by ornithine carbamoyltransferase: Hbor_01780.
(2) L-Citrulline + L-Aspartate <=> N-(L-Arginino)succinate. ATP + L-Citrulline + L-Aspartate <=> AMP + Diphosphate + N-(L-Arginino)succinate (R01954, EC 6.3.4.5). Catalysed by argininosuccinate synthase: Hbor_01700.
(3) N-(L-Arginino)succinate <=> L-Arginine + Fumarate. N-(L-Arginino)succinate <=> Fumarate + L-Arginine (R01086, EC 4.3.2.1). Catalysed by argininosuccinate lyase: Hbor_01710.

## Cysteine biosynthesis, serine => cysteine (module M00021, complete in this genome)
(1) L-Serine <=> O-Acetyl-L-serine. L-Serine + Acetyl-CoA <=> O-Acetyl-L-serine + CoA (R00586, EC 2.3.1.30). Catalysed by serine O-acetyltransferase: Hbor_32700.
(2) O-Acetyl-L-serine + Hydrogen sulfide <=> L-Cysteine. O-Acetyl-L-serine + Hydrogen sulfide <=> L-Cysteine + Acetate (R00897, EC 2.5.1.47). Catalysed by cysteine synthase: Hbor_15620.

## UDP-ManNAcA biosynthesis, UDP-GlcNAc => UDP-ManNAcA (module M01014, complete in this genome)
(1) UDP-N-acetyl-alpha-D-glucosamine <=> UDP-N-acetyl-D-mannosamine (R00420, EC 5.1.3.14). Catalysed by UDP-N-acetylglucosamine 2-epimerase (non-hydrolysing): Hbor_36600.
(2) UDP-N-acetyl-D-mannosamine <=> UDP-N-acetyl-D-mannosaminouronate. UDP-N-acetyl-D-mannosamine + 2 NAD+ + H2O <=> UDP-N-acetyl-D-mannosaminouronate + 2 NADH + 2 H+ (R03317, EC 1.1.1.336). Catalysed by UDP-N-acetyl-D-mannosaminuronic acid dehydrogenase: Hbor_36610.

## beta-Oxidation (module M00087, partly present)
(1) Palmitoyl-CoA <=> trans-Hexadec-2-enoyl-CoA. Palmitoyl-CoA + FAD <=> trans-Hexadec-2-enoyl-CoA + FADH2 (R01279, EC 1.3.8.7). Catalysed by acyl-CoA dehydrogenase: Hbor_37130.
(2) trans-Hexadec-2-enoyl-CoA <=> (S)-3-Hydroxyhexadecanoyl-CoA. Reaction R04738. No gene is listed for this step.
(3) (S)-3-Hydroxyhexadecanoyl-CoA <=> 3-Oxopalmitoyl-CoA. Reaction R04737. No gene is listed for this step.
(4) 3-Oxopalmitoyl-CoA <=> Tetradecanoyl-CoA + Acetyl-CoA. Tetradecanoyl-CoA + Acetyl-CoA <=> CoA + 3-Oxopalmitoyl-CoA (R03991, EC 2.3.1.16). Catalysed by acetyl-CoA acyltransferase: Hbor_05140.
(5) Tetradecanoyl-CoA <=> trans-Tetradec-2-enoyl-CoA. Tetradecanoyl-CoA + FAD <=> trans-Tetradec-2-enoyl-CoA + FADH2 (R03990, EC 1.3.8.7). Catalysed by acyl-CoA dehydrogenase: Hbor_37130.
(6) trans-Tetradec-2-enoyl-CoA <=> (S)-3-Hydroxytetradecanoyl-CoA. Reaction R04740. No gene is listed for this step.
(7) (S)-3-Hydroxytetradecanoyl-CoA <=> 3-Oxotetradecanoyl-CoA. Reaction R04739. No gene is listed for this step.
(8) 3-Oxotetradecanoyl-CoA <=> Lauroyl-CoA + Acetyl-CoA. Lauroyl-CoA + Acetyl-CoA <=> CoA + 3-Oxotetradecanoyl-CoA (R03858, EC 2.3.1.16). Catalysed by acetyl-CoA acyltransferase: Hbor_05140.
(9) Lauroyl-CoA <=> 2-trans-Dodecenoyl-CoA. Lauroyl-CoA + FAD <=> 2-trans-Dodecenoyl-CoA + FADH2 (R03857, EC 1.3.8.7). Catalysed by acyl-CoA dehydrogenase: Hbor_37130.
(10) 2-trans-Dodecenoyl-CoA <=> (S)-3-Hydroxydodecanoyl-CoA. Reaction R04170. No gene is listed for this step.
(11) (S)-3-Hydroxydodecanoyl-CoA <=> 3-Oxododecanoyl-CoA. Reaction R04741. No gene is listed for this step.
(12) 3-Oxododecanoyl-CoA <=> Decanoyl-CoA + Acetyl-CoA. Decanoyl-CoA + Acetyl-CoA <=> CoA + 3-Oxododecanoyl-CoA (R04742, EC 2.3.1.16). Catalysed by acetyl-CoA acyltransferase: Hbor_05140.
(13) Decanoyl-CoA <=> trans-Dec-2-enoyl-CoA. Decanoyl-CoA + FAD <=> trans-Dec-2-enoyl-CoA + FADH2 (R04754, EC 1.3.8.7). Catalysed by acyl-CoA dehydrogenase: Hbor_37130.
(14) trans-Dec-2-enoyl-CoA <=> (S)-Hydroxydecanoyl-CoA. Reaction R04744. No gene is listed for this step.
(15) (S)-Hydroxydecanoyl-CoA <=> 3-Oxodecanoyl-CoA. Reaction R04743. No gene is listed for this step.
(16) 3-Oxodecanoyl-CoA <=> Octanoyl-CoA + Acetyl-CoA. Octanoyl-CoA + Acetyl-CoA <=> CoA + 3-Oxodecanoyl-CoA (R03778, EC 2.3.1.16). Catalysed by acetyl-CoA acyltransferase: Hbor_05140.
(17) Octanoyl-CoA <=> trans-Oct-2-enoyl-CoA. Octanoyl-CoA + FAD <=> trans-Oct-2-enoyl-CoA + FADH2 (R03777, EC 1.3.8.7). Catalysed by acyl-CoA dehydrogenase: Hbor_37130.
(18) trans-Oct-2-enoyl-CoA <=> (S)-3-Hydroxyoctanoyl-CoA. Reaction R04746. No gene is listed for this step.
(19) (S)-3-Hydroxyoctanoyl-CoA <=> 3-Oxooctanoyl-CoA. Reaction R04745. No gene is listed for this step.
(20) 3-Oxooctanoyl-CoA <=> Hexanoyl-CoA + Acetyl-CoA. Hexanoyl-CoA + Acetyl-CoA <=> CoA + 3-Oxooctanoyl-CoA (R04747, EC 2.3.1.16). Catalysed by acetyl-CoA acyltransferase: Hbor_05140.
(21) Hexanoyl-CoA <=> trans-Hex-2-enoyl-CoA. Hexanoyl-CoA + FAD <=> trans-Hex-2-enoyl-CoA + FADH2 (R04751, EC 1.3.8.7). Catalysed by acyl-CoA dehydrogenase: Hbor_37130.
(22) trans-Hex-2-enoyl-CoA <=> (S)-Hydroxyhexanoyl-CoA. Reaction R04749. No gene is listed for this step.
(23) (S)-Hydroxyhexanoyl-CoA <=> 3-Oxohexanoyl-CoA. Reaction R04748. No gene is listed for this step.
(24) 3-Oxohexanoyl-CoA <=> Butanoyl-CoA + Acetyl-CoA. Acetyl-CoA + Butanoyl-CoA <=> CoA + 3-Oxohexanoyl-CoA (R01177, EC 2.3.1.16, 2.3.1.9). Catalysed by acetyl-CoA C-acetyltransferase: Hbor_22070, Hbor_23830, Hbor_30010, Hbor_33580; acetyl-CoA acyltransferase: Hbor_05140.
(25) Butanoyl-CoA <=> Crotonoyl-CoA. Butanoyl-CoA + FAD <=> FADH2 + Crotonoyl-CoA (R01175, EC 1.3.8.7). Catalysed by acyl-CoA dehydrogenase: Hbor_37130.
(26) Crotonoyl-CoA <=> (S)-3-Hydroxybutanoyl-CoA. (S)-3-Hydroxybutanoyl-CoA <=> Crotonoyl-CoA + H2O (R03026, EC 4.2.1.150, 4.2.1.17). Catalysed by short-chain-enoyl-CoA hydratase: Hbor_18480; enoyl-CoA hydratase / 3-hydroxyacyl-CoA dehydrogenase: 3-hydroxyacyl-CoA dehydrogenase (Hbor_12940), Hbor_35470.
(27) (S)-3-Hydroxybutanoyl-CoA <=> Acetoacetyl-CoA. (S)-3-Hydroxybutanoyl-CoA + NAD+ <=> Acetoacetyl-CoA + NADH + H+ (R01975, EC 1.1.1.35). Catalysed by enoyl-CoA hydratase / 3-hydroxyacyl-CoA dehydrogenase: 3-hydroxyacyl-CoA dehydrogenase, Hbor_35470.
(28) Acetoacetyl-CoA <=> Acetyl-CoA. Reaction R00238 (Hbor_22070, Hbor_23830, Hbor_30010, Hbor_33580, Hbor_05140), as in step 1 of module M00849.

## Reductive citrate cycle (Arnon-Buchanan cycle) (module M00173, partly present)
(1) Acetyl-CoA <=> Pyruvate. Reaction R01196 (Hbor_19200, Hbor_19210, Hbor_23330, Hbor_23340), as in the alternative to steps 1-3 of module M00307.
(2) Pyruvate <=> Phosphoenolpyruvate. ATP + Pyruvate + H2O <=> AMP + Phosphoenolpyruvate + Orthophosphate (R00199, EC 2.7.9.2). Catalysed by pyruvate, water dikinase: Hbor_24040.
(3) Phosphoenolpyruvate <=> Oxaloacetate. Orthophosphate + Oxaloacetate <=> H2O + Phosphoenolpyruvate + CO2 (R00345, EC 4.1.1.31). Catalysed by phosphoenolpyruvate carboxylase: Hbor_09540.
(4) Oxaloacetate <=> (S)-Malate. Reaction R00342 (Hbor_02300), as in step 10 of module M00009.
(5) (S)-Malate <=> Fumarate. Reaction R01082 (Hbor_14250), as in step 9 of module M00009.
(6) Fumarate <=> Succinate. Reaction R02164 (Hbor_12870, Hbor_12880, Hbor_12900, Hbor_12890), as in step 8 of module M00009.
(7) Succinate <=> Succinyl-CoA. Reaction R00405 (Hbor_10970, Hbor_10980), as in step 7 of module M00009.
(8) Succinyl-CoA <=> 2-Oxoglutarate. Reaction R01197 (Hbor_23330, Hbor_23340), as in the alternative to steps 4-5 of module M00009.
(9) 2-Oxoglutarate <=> Isocitrate. Reaction R00267 (Hbor_09930), as in step 3 of module M00009.
